One subsystem of 1947574.0 (lanl/friendlyNets), a genome-scale metabolic model of Succinatimonas sp. UBA6849: 11 reactions and 7 genes.
The model file names no subsystems; reactions are grouped by the subsystem or pathway that their identifiers have in BiGG, VMH, KEGG or MetaCyc, so a group may be only a fragment of its pathway.

reaction | equation | compartment | EC | gene rule | PMID
ATP:pantothenate 4'-phosphotransferase | PAN + ATP → ADP + H+ + 4-phosphopantothenate | cytosol | 2.7.1.33 | MCI6345755.1 | -
(R)-4'-Phosphopantothenate:L-cysteine ligase | CTP + L-Cysteine + 4-phosphopantothenate → (R)-4'-Phosphopantothenoyl-L-cysteine + PPi + CMP + 2 H+ | cytosol | 6.3.2.5 | MCI6346006.1 | -
N-[(R)-4'-Phosphopantothenoyl]-L-cysteine carboxy-lyase | H+ + (R)-4'-Phosphopantothenoyl-L-cysteine → CO2 + Phosphopantetheine | cytosol | 4.1.1.36 | MCI6346006.1 | -
ATP:pantetheine-4'-phosphate adenylyltransferase | Phosphopantetheine + ATP → PPi + Dephospho-CoA | cytosol | 2.7.7.3 | MCI6345131.1 | -
ATP:dephospho-CoA 3'-phosphotransferase | Dephospho-CoA + ATP → ADP + CoA + H+ | cytosol | 2.7.1.24 | MCI6345163.1 | -
(R)-4'-Phosphopantothenate:L-cysteine ligase | ATP + L-Cysteine + 4-phosphopantothenate → PPi + AMP + 2 H+ + (R)-4'-Phosphopantothenoyl-L-cysteine | cytosol | 6.3.2.5, 6.3.2.51 | MCI6346006.1 | -
ATP:pantothenate 4'-phosphotransferase | Pantetheine + ATP → ADP + H+ + Phosphopantetheine | cytosol | 2.7.1.33, 2.7.1.34 | MCI6345755.1 | -
2,3-Dihydroxy-3-methylbutanoate:NADP+ oxidoreductase (isomerizing) | ALCTT + NADPH + H+ ⇌ NADP + 2,3-Dihydroxy-isovalerate | cytosol | 1.1.1.86 | MCI6345479.1 | -
2,3-Dihydroxy-3-methylbutanoate hydro-lyase | 2,3-Dihydroxy-isovalerate → 3-Methyl-2-oxobutanoate + H2O | cytosol | 4.2.1.9 | MCI6345918.1 | -
5,10-Methylenetetrahydrofolate:3-methyl-2-oxobutanoate hydroxymethyltransferase | H2O + 3-Methyl-2-oxobutanoate + 5-10-Methylenetetrahydrofolate ⇌ 2-Dehydropantoate + Tetrahydrofolate | cytosol | 2.1.2.11 | MCI6346095.1 | -
CoA:apo-[acyl-carrier-protein] pantetheinephosphotransferase | CoA + apo-ACP → Adenosine 3-5-bisphosphate + ACP | cytosol | 2.7.8.-, 2.7.8.7 | - | -

Genes: MCI6346006.1, MCI6345918.1, MCI6345163.1, MCI6345131.1, MCI6345755.1, MCI6346095.1, MCI6345479.1

Subsystem: Pantothenate and CoA biosynthesis